One subsystem of 400946.13 (emmamglass/ProbioticsAndWomensHealth), a genome-scale metabolic model of Wohlfahrtiimonas chitiniclastica: 4 reactions and 8 genes.
The model file names no subsystems; reactions are grouped by the subsystem or pathway that their identifiers have in BiGG, VMH, KEGG or MetaCyc, so a group may be only a fragment of its pathway.
Gene identifiers with a prefix, such as nbl:GJV52_04025, appear to be sequence matches in KEGG and can belong to other species.

- Carbamate + ATP <-> ADP + Carbamoylphosphate in the cytosol. ATP:carbamate phosphotransferase (EC 2.7.2.2), encoded by nbl:GJV52_04025 or haxi:HAALTHF_04080n or nci:NCTC10296_00236.
- Ethylnitronate + O2 + H+ + FMNH2 <-> H2O + FMN + Acetaldehyde + Nitrite in the cytosol. ethylnitronate:oxygen 2-oxidoreductase (nitrite-forming) (EC 1.13.12.16), encoded by baci:B1NLA3E_12020.
- Nitrite + 3 NADH + 4 H+ -> NH4OH + H2O + 3 NAD in the cytosol. ammonium-hydroxide:NADP+ oxidoreductase (EC 1.7.1.4), encoded by aprs:BI364_15200 or drt:Dret_1495.
- 2 H2O + NH3 + 6 Cytochrome c3+ <-> 7 H+ + Nitrite + 6 Cytochrome c2+ in the cytosol. ammonia:ferricytochrome-c oxidoreductase (EC 1.7.2.2), encoded by cbra:A6J81_15195 or prag:EKN56_20175.

Genes: nbl:GJV52_04025, haxi:HAALTHF_04080n, nci:NCTC10296_00236, aprs:BI364_15200, drt:Dret_1495, baci:B1NLA3E_12020, cbra:A6J81_15195, prag:EKN56_20175

Subsystem: Nitrogen metabolism